Fructose and mannose metabolism in Neisseria meningitidis serogroup B (strain M04-240196)
Subsystem of Path2Models BMID000000142741, a genome-scale metabolic model of Neisseria meningitidis serogroup B (strain M04-240196). It holds 7 reactions and 4 genes.
The model assigns no subsystems; reactions are grouped by the KEGG pathway of their KEGG reaction, so a group may be only a fragment of its pathway. Arrows are two-way because the pipeline did not curate directions.

reaction | equation | compartment | EC | gene rule | PMID
D-fructose-1,6-bisphosphate D-glyceraldehyde-3-phosphate-lyase (glycerone-phosphate-forming) | D-fructofuranose 1,6-bisphosphate(4-) ⇌ D-glyceraldehyde 3-phosphate + glycerone phosphate | intracellular | 4.1.2.13 | NMBM04240196_1807 | -
D-glyceraldehyde-3-phosphate aldose-ketose-isomerase | glycerone phosphate ⇌ D-glyceraldehyde 3-phosphate | intracellular | 5.3.1.1 | NMBM04240196_1824 | -
D-Fructose 1-phosphate D-glyceraldehyde-3-phosphate-lyase | D-glyceraldehyde + glycerone phosphate ⇌ D-fructofuranose 1-phosphate(2-) | intracellular | 4.1.2.13 | NMBM04240196_1807 | -
D-Fructose-1,6-bisphosphate 1-phosphohydrolase | H2O + D-fructofuranose 1,6-bisphosphate(4-) ⇌ beta-D-fructofuranose 6-phosphate(2-) + phosphate | intracellular | 3.1.3.11 | NMBM04240196_1103 | -
ATP:D-fructose-6-phosphate 1-phosphotransferase | H(+) + D-fructofuranose 1,6-bisphosphate(4-) + ADP ⇌ ATP + beta-D-fructofuranose 6-phosphate(2-) | intracellular | 2.7.1.11 | NMBM04240196_1103 | -
diphosphate:D-fructose-6-phosphate 1-phosphotransferase | H(+) + D-fructofuranose 1,6-bisphosphate(4-) + phosphate ⇌ diphosphate(3-) + beta-D-fructofuranose 6-phosphate(2-) | intracellular | 2.7.1.90 | NMBM04240196_1103 | -
D-mannose 6-phosphate 1,6-phosphomutase | alpha-D-mannose 1-phosphate(2-) ⇌ D-mannopyranose 6-phosphate(2-) | intracellular | 5.4.2.8 | NMBM04240196_1374 | -